Organism: Escherichia coli
Category: Metabolic

## Summary
Phospholipids are membrane components in E. coli. The major phospholipids of E. coli are phosphatidylethanolamine, phosphatidylglycerol and cardiolipin. All phospholipids contain sn-glycerol-3-phosphate esterified with fatty acids at the sn-1 and sn-2 positions. The reaction starts from a glycerone phosphate (dihydroxyacetone phosphate) produced in glycolysis. The glycerone phosphate is transformed to a sn-glycerol 3-phosphate (glycerol 3 phosphate) by NADPH driven glycerol-3-phosphate dehydrogenase. Sn-glycerol 3-phosphate is transformed to a 1-acyl-sn-glycerol 3-phosphate(1-oleyl-2-lyso-phosphatidate , 1-palmitoylglycerol 3-phosphate , 1-stearoyl-sn-glycerol 3-phosphate). This can be achieve by a sn-glycerol-3-phosphate 1-0-acyltransferase that interacts either with a long-chain acyl-CoA or with an acyl-[acp]. The 1-acyl-sn-glycerol 3-phosphate is transformed into a 1,2-diacyl-sn-glycerol 3-phosphate through a 1-acylglycerol-3-phosphate O-acyltransferase. This compound is then converted into a CPD-diacylglycerol through a CTP (phosphatidate cytididyltransferase. CPD-diacylglycerol can be transformed either to a L-1-phosphatidylserine or a L-1-phosphatidylglycerol-phosphate through a phosphatidylserine synthase or a phosphatidylglycerophosphate synthase respectively. The L-1-phosphatidylserine transforms into L-1-phosphatidylethanolamine through a phosphatidylserine decarboxylase, o the other hand L-1-phosphatidylglycerol-phosphate gets transformed into a L-1-phosphatidyl-glycerol through a phosphatidylglycerophosphatase. These 2 products combines produce a cardiolipin and a ethanolamine. The L-1 phosphatidyl-glycerol can also interact with cardiolipin synthase resulting in a glycerol and a cardiolipin.

## References
PMID 26443744

Pathway: Phospholipid Biosynthesis CL(12:0/14:0/20:1(11Z)/26:1(9Z)) (PW757819)